The Consensus Genome-Scale Metabolic Model of Yeast (hongzhonglu/digital_cell_course): Transport [m, mm]
Organism: Saccharomyces cerevisiae S288C
4 reactions and 2 genes.

reaction | equation | compartment | EC | gene rule | PMID
r_3957: H+ transport, mitochondrion-mitochondrial membrane | H+ [mitochondrion] <=> H+ [mitochondrial membrane] | several | - | - | -
r_3958: glycerol 3-phosphate transport, mitochondrion-mitochondrial membrane | glycerol 3-phosphate [mitochondrion] <=> glycerol 3-phosphate [mitochondrial membrane] | several | - | - | -
r_3961: phosphate transport, mitochondrion-mitochondrial membrane | phosphate [mitochondrion] <=> phosphate [mitochondrial membrane] | several | - | PIC2 [YER053C] or MIR1 [YJR077C] | -
r_3962: diphosphate transport, mitochondrion-mitochondrial membrane | diphosphate [mitochondrion] <=> diphosphate [mitochondrial membrane] | several | - | - | -

Genes: PIC2, MIR1